One subsystem of ModelinRefCondition_mgdg160_c (bgoli/cbmpy-dev), a genome-scale metabolic model of an organism or community that the file does not name: 5 reactions.
The model file names no subsystems; reactions are grouped by the subsystem or pathway that their identifiers have in BiGG, VMH, KEGG or MetaCyc, so a group may be only a fragment of its pathway.

reaction | equation | compartment | EC | gene rule | PMID
D-Lactaldehyde_NAD+ oxidoreductase (glutathione-formylating) | NAD+ + Reduced glutathione + D-Lactaldehyde ⇌ H+ + NADH + (R)-S-Lactoylglutathione | cytosol | - | - | -
D-lactate dehydrogenase | NAD+ + D-Lactate ⇌ H+ + NADH + Pyruvate | cytosol | 1.1.1.28 | - | -
acetate kinase | ATP + Acetate ⇌ ADP + Acetyl phosphate | cytosol | 2.7.2.1, 2.7.2.15 | - | -
phosphotransacetylase | Acetyl-CoA + Phosphate ⇌ CoA + Acetyl phosphate | cytosol | 2.3.1.8 | - | -
acetyl-CoA synthetase | ATP + CoA + Acetate → Diphosphate + Acetyl-CoA + AMP | cytosol | 6.2.1.1 | - | -

Subsystem: Pyruvate metabolism